# Folate biosynthesis - Bacillus cereus E33L
KEGG pathway bcz00790
Organism: Bacillus cereus E33L (Prokaryotes > Bacteria > Bacilli > Bacillus)
The steps and any description are KEGG's general ones. This genome's genes are matched to them by orthology.
Class: Metabolism > Metabolism of cofactors and vitamins

Tetrahydrofolate biosynthesis, GTP => THF (module M00126, complete in this genome)
(1) GTP => Formamidopyrimidine nucleoside triphosphate. GTP + H2O <=> Formamidopyrimidine nucleoside triphosphate (R00428, EC 3.5.4.16). Catalysed by GTP cyclohydrolase IA: mtrA (BCE33L1393).
(2) Formamidopyrimidine nucleoside triphosphate => 2,5-Diaminopyrimidine nucleoside triphosphate. Formamidopyrimidine nucleoside triphosphate + H2O <=> 2,5-Diaminopyrimidine nucleoside triphosphate + Formate (R05046, EC 3.5.4.16). Catalysed by GTP cyclohydrolase IA: mtrA.
(3) 2,5-Diaminopyrimidine nucleoside triphosphate <=> 2,5-Diamino-6-(5'-triphosphoryl-3',4'-trihydroxy-2'-oxopentyl)-amino-4-oxopyrimidine (R05048, EC 3.5.4.16). Catalysed by GTP cyclohydrolase IA: mtrA.
(4) 2,5-Diamino-6-(5'-triphosphoryl-3',4'-trihydroxy-2'-oxopentyl)-amino-4-oxopyrimidine => 7,8-Dihydroneopterin 3'-triphosphate. 7,8-Dihydroneopterin 3'-triphosphate + H2O <=> 2,5-Diamino-6-(5'-triphosphoryl-3',4'-trihydroxy-2'-oxopentyl)-amino-4-oxopyrimidine (R04639, EC 3.5.4.16). Catalysed by GTP cyclohydrolase IA: mtrA.
(5) 7,8-Dihydroneopterin 3'-triphosphate => Dihydroneopterin phosphate. 7,8-Dihydroneopterin 3'-triphosphate + H2O <=> Dihydroneopterin phosphate + Diphosphate (R04638, EC 3.6.1.67). Catalysed by dihydroneopterin triphosphate diphosphatase: ntpA (BCE33L2453).
(6) Dihydroneopterin phosphate => 7,8-Dihydroneopterin. Reaction R04621. No gene is listed for this step.
Alternative to steps 5-6: 7,8-Dihydroneopterin 3'-triphosphate => 7,8-Dihydroneopterin. 7,8-Dihydroneopterin 3'-triphosphate + 3 H2O <=> 7,8-Dihydroneopterin + 3 Orthophosphate (R04620, EC 3.1.3.1). Catalysed by alkaline phosphatase: phoB (BCE33L2719), BCE33L4093.
(7) 7,8-Dihydroneopterin => 6-(Hydroxymethyl)-7,8-dihydropterin. 7,8-Dihydroneopterin <=> Glycolaldehyde + 6-(Hydroxymethyl)-7,8-dihydropterin (R03504, EC 4.1.2.25). Catalysed by 7,8-dihydroneopterin aldolase/epimerase/oxygenase: folB (BCE33L0068).
(8) 6-(Hydroxymethyl)-7,8-dihydropterin => 6-Hydroxymethyl-7,8-dihydropterin diphosphate. ATP + 6-(Hydroxymethyl)-7,8-dihydropterin <=> AMP + 6-Hydroxymethyl-7,8-dihydropterin diphosphate (R03503, EC 2.7.6.3). Catalysed by 2-amino-4-hydroxy-6-hydroxymethyldihydropteridine diphosphokinase: folK (BCE33L0069).
(9) From the product of step 7: 6-(Hydroxymethyl)-7,8-dihydropterin => Dihydropteroate. 6-(Hydroxymethyl)-7,8-dihydropterin + 4-Aminobenzoate <=> Dihydropteroate + H2O (R03066, EC 2.5.1.15). Catalysed by dihydropteroate synthase: sul (BCE33L0067).
(10) From the product of step 8: 6-Hydroxymethyl-7,8-dihydropterin diphosphate => Dihydropteroate. 6-Hydroxymethyl-7,8-dihydropterin diphosphate + 4-Aminobenzoate <=> Diphosphate + Dihydropteroate (R03067, EC 2.5.1.15). Catalysed by dihydropteroate synthase: sul.
(11) Dihydropteroate => Dihydrofolate. ATP + Dihydropteroate + L-Glutamate <=> ADP + Orthophosphate + Dihydrofolate (R02237, EC 6.3.2.12, 6.3.2.17). Catalysed by dihydrofolate synthase / folylpolyglutamate synthase: folC (BCE33L4201).
(12) Dihydrofolate <=> Tetrahydrofolate. Tetrahydrofolate + NAD+ <=> Dihydrofolate + NADH + H+ (R00936, EC 1.5.1.3). Catalysed by dihydrofolate reductase: dfrA (BCE33L2021). Alternatively: Tetrahydrofolate + NADP+ <=> Dihydrofolate + NADPH + H+ (R00939, EC 1.5.1.3). Catalysed by dihydrofolate reductase: dfrA.

PreQ1 biosynthesis, GTP => 7-Aminomethyl-7-deazaguanine (module M00988, complete in this genome)
(1) GTP => Formamidopyrimidine nucleoside triphosphate. Reaction R00428 (mtrA), as in step 1 of module M00126.
(2) Formamidopyrimidine nucleoside triphosphate => 2,5-Diaminopyrimidine nucleoside triphosphate. Reaction R05046 (mtrA), as in step 2 of module M00126.
(3) 2,5-Diaminopyrimidine nucleoside triphosphate => 2,5-Diamino-6-(5'-triphosphoryl-3',4'-trihydroxy-2'-oxopentyl)-amino-4-oxopyrimidine. Reaction R05048 (mtrA), as in step 3 of module M00126.
(4) 2,5-Diamino-6-(5'-triphosphoryl-3',4'-trihydroxy-2'-oxopentyl)-amino-4-oxopyrimidine => 7,8-Dihydroneopterin 3'-triphosphate. Reaction R04639 (mtrA), as in step 4 of module M00126.
(5) 7,8-Dihydroneopterin 3'-triphosphate => 6-Carboxy-5,6,7,8-tetrahydropterin. 7,8-Dihydroneopterin 3'-triphosphate + H2O <=> 6-Carboxy-5,6,7,8-tetrahydropterin + Acetaldehyde + Triphosphate (R09959, EC 4.1.2.50). Catalysed by 6-pyruvoyltetrahydropterin/6-carboxytetrahydropterin synthase: ygcM (BCE33L1233).
(6) 6-Carboxy-5,6,7,8-tetrahydropterin => 7-Carboxy-7-carbaguanine. 6-Carboxy-5,6,7,8-tetrahydropterin <=> 7-Carboxy-7-carbaguanine + Ammonia (R10002, EC 4.3.99.3). Catalysed by 7-carboxy-7-deazaguanine synthase: BCE33L1234.
(7) 7-Carboxy-7-carbaguanine => 7-Cyano-7-carbaguanine. 2 ATP + Ammonia + 7-Carboxy-7-carbaguanine <=> 2 AMP + 2 Diphosphate + 7-Cyano-7-carbaguanine (R09978, EC 6.3.4.20). Catalysed by 7-cyano-7-deazaguanine synthase: BCE33L1232.
(8) 7-Cyano-7-carbaguanine => 7-Aminomethyl-7-carbaguanine. 7-Aminomethyl-7-carbaguanine + 2 NADP+ <=> 7-Cyano-7-carbaguanine + 2 NADPH + 2 H+ (R07605, EC 1.7.1.13). Catalysed by 7-cyano-7-deazaguanine reductase: folE (BCE33L1235).

Molybdenum cofactor biosynthesis, GTP => molybdenum cofactor (module M00880, complete in this genome)
(1) GTP => (8S)-3',8-Cyclo-7,8-dihydroguanosine 5'-triphosphate. GTP + S-Adenosyl-L-methionine + Reduced acceptor <=> (8S)-3',8-Cyclo-7,8-dihydroguanosine 5'-triphosphate + 5'-Deoxyadenosine + L-Methionine + Acceptor (R09394, EC 4.1.99.22). Catalysed by GTP 3',8-cyclase: moaA (BCE33L1937), moaA (BCE33L3277), moaA (BCE33L4475).
(2) (8S)-3',8-Cyclo-7,8-dihydroguanosine 5'-triphosphate => Precursor Z. (8S)-3',8-Cyclo-7,8-dihydroguanosine 5'-triphosphate + H2O <=> Precursor Z + Diphosphate (R11372, EC 4.6.1.17). Catalysed by cyclic pyranopterin monophosphate synthase: moaC (BCE33L4473).
(3) Precursor Z => Molybdopterin. Precursor Z + 2 Thiocarboxy-[sulfur-carrier protein] <=> Molybdopterin + 2 Sulfur-carrier protein (R09395, EC 2.8.1.12). Catalysed by molybdopterin synthase catalytic subunit: moaE (BCE33L1940), moaE (BCE33L3273), moaE (BCE33L4470).
(4) Molybdopterin => Adenylated molybdopterin. ATP + Molybdopterin <=> Diphosphate + Adenylated molybdopterin (R09726, EC 2.7.7.75). Catalysed by molybdopterin adenylyltransferase: mobB (BCE33L4515).
(5) Adenylated molybdopterin => Molybdoenzyme molybdenum cofactor. Adenylated molybdopterin + Molybdate <=> Molybdoenzyme molybdenum cofactor + AMP + H2O (R09735, EC 2.10.1.1). Catalysed by molybdopterin molybdotransferase: moeA (BCE33L1939), moeA (BCE33L3274), moeA (BCE33L4472).

Further reactions
GTP => 2,5-Diamino-6-(5-phospho-D-ribosylamino)pyrimidin-4(3H)-one. GTP + 4 H2O <=> Formate + 2,5-Diamino-6-(5-phospho-D-ribosylamino)pyrimidin-4(3H)-one + 2 Orthophosphate (R00425, EC 3.5.4.25). Catalysed by GTP cyclohydrolase II: ribBA (BCE33L3097), ribA (pE33L466_0153); 3,4-dihydroxy 2-butanone 4-phosphate synthase / GTP cyclohydrolase II: ribA (BCE33L3867).
7,8-Dihydroneopterin 3'-triphosphate => 6-Pyruvoyltetrahydropterin. 7,8-Dihydroneopterin 3'-triphosphate <=> 6-Pyruvoyltetrahydropterin + Triphosphate (R04286, EC 4.2.3.12). Catalysed by 6-pyruvoyltetrahydropterin/6-carboxytetrahydropterin synthase: ygcM.
7,8-Dihydroneopterin => 7,8-Dihydroxanthopterin. 7,8-Dihydroneopterin + Oxygen <=> 7,8-Dihydroxanthopterin + Formate + Glycolaldehyde (R11037, EC 1.13.11.81). Catalysed by 7,8-dihydroneopterin aldolase/epimerase/oxygenase: folB.
7,8-Dihydroneopterin <=> 7,8-Dihydromonapterin (R11073, EC 5.1.99.8). Catalysed by 7,8-dihydroneopterin aldolase/epimerase/oxygenase: folB.
Dihydrofolate <=> Folate. Dihydrofolate + NAD+ <=> Folate + NADH + H+ (R02235, EC 1.5.1.3). Catalysed by dihydrofolate reductase: dfrA.
Folate => Tetrahydrofolate. Tetrahydrofolate + 2 NAD+ <=> Folate + 2 NADH + 2 H+ (R00937, EC 1.5.1.3). Catalysed by dihydrofolate reductase: dfrA.
Tetrahydrofolate <=> THF-L-glutamate. ATP + Tetrahydrofolate + L-Glutamate <=> ADP + Orthophosphate + THF-L-glutamate (R00942, EC 6.3.2.17). Catalysed by dihydrofolate synthase / folylpolyglutamate synthase: folC.
Folate => Tetrahydrofolate. Tetrahydrofolate + 2 NADP+ <=> Folate + 2 NADPH + 2 H+ (R00940, EC 1.5.1.3). Catalysed by dihydrofolate reductase: dfrA.
Dihydrofolate <=> Folate. Dihydrofolate + NADP+ <=> Folate + NADPH + H+ (R02236, EC 1.5.1.3). Catalysed by dihydrofolate reductase: dfrA.
Tetrahydrobiopterin => 4a-Hydroxytetrahydrobiopterin. L-Phenylalanine + Tetrahydrobiopterin + Oxygen <=> L-Tyrosine + 4a-Hydroxytetrahydrobiopterin (R07211, EC 1.14.16.1). Catalysed by phenylalanine-4-hydroxylase: pah (BCE33L4102).
4a-Hydroxytetrahydrobiopterin => Dihydrobiopterin. 4a-Hydroxytetrahydrobiopterin <=> Dihydrobiopterin + H2O (R04734, EC 4.2.1.96). Catalysed by 4a-hydroxytetrahydrobiopterin dehydratase: dcoH (BCE33L4103).
7,8-Dihydrobiopterin => Tetrahydrobiopterin. Tetrahydrobiopterin + NADP+ <=> 7,8-Dihydrobiopterin + NADPH + H+ (R11765, EC 1.5.1.3). Catalysed by dihydrofolate reductase: dfrA.
Molybdoenzyme molybdenum cofactor => Guanylyl molybdenum cofactor. Molybdoenzyme molybdenum cofactor + GTP <=> Guanylyl molybdenum cofactor + Diphosphate (R11581, EC 2.7.7.77). Catalysed by molybdenum cofactor guanylyltransferase: mobA (BCE33L4514).
4-Amino-4-deoxychorismate => 4-Aminobenzoate. 4-Amino-4-deoxychorismate <=> 4-Aminobenzoate + Pyruvate (R05553, EC 4.1.3.38). Catalysed by 4-amino-4-deoxychorismate lyase: pabC (BCE33L0066).
Chorismate => 4-Amino-4-deoxychorismate. Chorismate + 2 L-Glutamine + H2O <=> 4-Amino-4-deoxychorismate + 2 L-Glutamate + Ammonia (R12939, EC 2.6.1.123). Catalysed by 4-amino-4-deoxychorismate synthase (2-amino-4-deoxychorismate-forming) component II: pabA (BCE33L0065); 4-amino-4-deoxychorismate synthase (2-amino-4-deoxychorismate-forming) component I: pabB (BCE33L0064).
THF-polyglutamate <=> THF-polyglutamate. ATP + THF-polyglutamate(n) + L-Glutamate <=> ADP + Orthophosphate + THF-polyglutamate(n+1) (R04241, EC 6.3.2.17). Catalysed by dihydrofolate synthase / folylpolyglutamate synthase: folC.

Modules complete in this genome
Tetrahydrofolate biosynthesis, GTP => THF (M00126)
Molybdenum cofactor biosynthesis, GTP => molybdenum cofactor (M00880)
PreQ1 biosynthesis, GTP => 7-Aminomethyl-7-deazaguanine (M00988)
